Glycolysis / Gluconeogenesis in Shewanella baltica BA175
Subsystem of Path2Models BMID000000142192, a genome-scale metabolic model of Shewanella baltica BA175. It holds 42 reactions and 41 genes.
The model assigns no subsystems; reactions are grouped by the KEGG pathway of their KEGG reaction, so a group may be only a fragment of its pathway. Arrows are two-way because the pipeline did not curate directions.

- D-fructofuranose 1,6-bisphosphate(4-) <-> D-glyceraldehyde 3-phosphate + glycerone phosphate in the intracellular. D-fructose-1,6-bisphosphate D-glyceraldehyde-3-phosphate-lyase (glycerone-phosphate-forming) (EC 4.1.2.13), encoded by Sbal175_3443. KEGG R01068, R01070.
- H(+) + NADH(2-) + 3-phosphonato-D-glyceroyl phosphate(4-) <-> D-glyceraldehyde 3-phosphate + NAD(+) + phosphate in the intracellular. D-glyceraldehyde-3-phosphate:NAD+ oxidoreductase (phosphorylating) (EC 1.2.1.12, 1.2.1.13, 1.2.1.59), encoded by Sbal175_2264 or Sbal175_2266 or Sbal175_3445 or Sbal175_3752. KEGG R01061.
- glycerone phosphate <-> D-glyceraldehyde 3-phosphate in the intracellular. D-glyceraldehyde-3-phosphate aldose-ketose-isomerase (EC 5.3.1.1), encoded by Sbal175_1123. KEGG R01015.
- H(+) + 3-phosphonato-D-glyceroyl phosphate(4-) + NADPH <-> NADP(+) + D-glyceraldehyde 3-phosphate + phosphate in the intracellular. D-glyceraldehyde-3-phosphate:NADP+ oxidoreductase (phosphorylating) (EC 1.2.1.13, 1.2.1.59), encoded by Sbal175_2264 or Sbal175_2266 or Sbal175_3445 or Sbal175_3752. KEGG R01063.
- H2O + NADP(+) + acetaldehyde <-> 2 H(+) + acetate + NADPH in the intracellular. Acetaldehyde:NADP+ oxidoreductase (EC 1.2.1.3, 1.2.1.4, 1.2.1.5), encoded by Sbal175_3996. KEGG R00711.
- H2O + acetaldehyde + NAD(+) <-> 2 H(+) + NADH(2-) + acetate in the intracellular. Acetaldehyde:NAD+ oxidoreductase (EC 1.17.1.4, 1.2.1.18, 1.2.1.19, 1.2.1.21, 1.2.1.22, 1.2.1.24, 1.2.1.28, 1.2.1.3, 1.2.1.31, 1.2.1.32, 1.2.1.36, 1.2.1.39, 1.2.1.41, 1.2.1.46, 1.2.1.47, 1.2.1.48, 1.2.1.5, 1.2.1.69, 1.2.1.8, 1.5.1.12), encoded by Sbal175_3996. KEGG R00710.
- diphosphate(3-) + AMP + acetyl-CoA(4-) <-> CoA + acetate + ATP in the intracellular. Acetate:CoA ligase (AMP-forming) (EC 6.2.1.1), encoded by Sbal175_2590. KEGG R00235.
- CoA + acetate + ATP <-> acetyl-CoA(4-) + ADP + phosphate in the intracellular. Acetate:CoA ligase (ADP-forming) (EC 6.2.1.13), encoded by Sbal175_2590. KEGG R00229.
- dihydrolipoylprotein + acetyl-CoA(4-) <-> CoA + [Dihydrolipoyllysine-residue acetyltransferase] S-acetyldihydrolipoyllysine in the intracellular. acetyl-CoA:enzyme N6-(dihydrolipoyl)lysine S-acetyltransferase (EC 2.3.1.12), encoded by Sbal175_0494 or Sbal175_0493 or Sbal175_0495. KEGG R02569.
- H(+) + [Dihydrolipoyllysine-residue acetyltransferase] S-acetyldihydrolipoyllysine + Thiamine diphosphate <-> 2-Hydroxyethyl-ThPP + Enzyme N6-(lipoyl)lysine in the intracellular. R03270 (EC 1.2.4.1), encoded by Sbal175_0493 or Sbal175_0494 or Sbal175_0495. KEGG R03270.
- H(+) + H(+) + pyruvate + Thiamine diphosphate <-> CO(2) + 2-Hydroxyethyl-ThPP in the intracellular. pyruvate:thiamin diphosphate acetaldehydetransferase (decarboxylating) (EC 1.2.4.1, 2.2.1.6, 4.1.1.1), encoded by Sbal175_0493 or Sbal175_0377 or Sbal175_0378 or Sbal175_1996 or Sbal175_1997 or Sbal175_0494 or Sbal175_0495. KEGG R00014.
- CO(2) + ADP + phosphoenolpyruvate <-> ATP + oxaloacetate in the intracellular. ATP:oxaloacetate carboxy-lyase (transphosphorylating;phosphoenolpyruvate-forming) (EC 4.1.1.49), encoded by Sbal175_0185 or Sbal175_0284. KEGG R00341.
- H(+) + oxaloacetate + GTP <-> CO(2) + GDP(2-) + phosphoenolpyruvate in the intracellular. GTP:oxaloacetate carboxy-lyase (adding GTP;phosphoenolpyruvate-forming) (EC 4.1.1.32), encoded by Sbal175_0185 or Sbal175_0284. KEGG R00431.
- H(+) + CO(2) + reduced ferredoxin + acetyl-CoA(4-) <-> CoA + oxidized ferredoxin + pyruvate in the intracellular. pyruvate:ferredoxin 2-oxidoreductase (CoA-acetylating) (EC 1.2.7.-, 1.2.7.1), encoded by Sbal175_0493 or Sbal175_0494 or Sbal175_0495 or Sbal175_1676. KEGG R01196.
- pyruvate + ATP <-> H(+) + ADP + phosphoenolpyruvate in the intracellular. ATP:pyruvate 2-O-phosphotransferase (EC 2.7.1.40), encoded by Sbal175_2291 or Sbal175_1994 or Sbal175_1890. KEGG R00200.
- H2O + phosphoenolpyruvate <-> 2-phospho-D-glycerate in the intracellular. 2-phospho-D-glycerate hydro-lyase (phosphoenolpyruvate-forming) (EC 4.2.1.11), encoded by Sbal175_1225. KEGG R00658.
- 3-phospho-D-glycerate <-> 2-phospho-D-glycerate in the intracellular. 2-Phospho-D-glycerate 2,3-phosphomutase (EC 5.4.2.1, 5.4.2.4), encoded by Sbal175_0047 or Sbal175_1005. KEGG R01518.
- H(+) + CO(2) + phosphoenolpyruvate + IDP <-> ITP(3-) + oxaloacetate in the intracellular. ITP:oxaloacetate carboxy-lyase (adding ITP; phosphoenolpyruvate-forming) (EC 4.1.1.32, 4.1.1.49), encoded by Sbal175_0185 or Sbal175_0284. KEGG R00726.
- H(+) + NADH(2-) + Enzyme N6-(lipoyl)lysine <-> dihydrolipoylprotein + NAD(+) in the intracellular. enzyme N6-(dihydrolipoyl)lysine:NAD+ oxidoreductase (EC 1.8.1.4), encoded by Sbal175_0495 or Sbal175_1863 or Sbal175_1864 or Sbal175_2268 or Sbal175_2269 or Sbal175_2270 or Sbal175_0493 or Sbal175_0494. KEGG R07618.
- H(+) + NADH(2-) + acetaldehyde <-> ethanol + NAD(+) in the intracellular. ethanol:NAD+ oxidoreductase (EC 1.1.1.1, 1.1.1.6, 1.1.1.71, 1.1.1.78), encoded by Sbal175_1961 or Sbal175_2431 or Sbal175_3015. KEGG R00754.
- H(+) + NADPH + acetaldehyde <-> ethanol + NADP(+) in the intracellular. Ethanol:NADP+ oxidoreductase (EC 1.1.1.1, 1.1.1.184, 1.1.1.191, 1.1.1.2, 1.1.1.21, 1.1.1.215, 1.1.1.263, 1.1.1.265, 1.1.1.283, 1.1.1.71, 1.1.1.72, 1.1.1.79, 1.1.1.91), encoded by Sbal175_1961 or Sbal175_2431 or Sbal175_3015. KEGG R00746.
- 2 H(+) + 2 ferrocytochrome c + acetaldehyde <-> 2 ferricytochrome c + ethanol in the intracellular. ethanol:cytochrome c oxidoreductase (EC 1.1.2.8), encoded by Sbal175_1961 or Sbal175_2431 or Sbal175_3015. KEGG R05198.
- 2 H(+) + 2 a reduced cytochrome cL + acetaldehyde <-> ethanol + 2 Cytochrome cL in the intracellular. ethanol:cytochrome c oxidoreductase (EC 1.1.2.7), encoded by Sbal175_1961 or Sbal175_2431 or Sbal175_3015. KEGG R09127.
- H2O + D-fructofuranose 1,6-bisphosphate(4-) <-> beta-D-fructofuranose 6-phosphate(2-) + phosphate in the intracellular. D-Fructose-1,6-bisphosphate 1-phosphohydrolase (EC 3.1.3.11), encoded by Sbal175_3643. KEGG R00762, R04780.
- beta-D-fructofuranose 6-phosphate(2-) <-> alpha-D-glucose 6-phosphate(2-) in the intracellular. alpha-D-Glucose 6-phosphate ketol-isomerase (EC 5.3.1.9), encoded by Sbal175_3223. KEGG R02740.
- 2 H(+) + alpha-D-glucose 6-phosphate(2-) + Protein histidine <-> D-glucopyranose + Protein N(pi)-phospho-L-histidine in the intracellular. Protein-N(pai)-phosphohistidine:sugar N(pai)-phosphotransferase (EC 2.7.1.69), encoded by Sbal175_2023 or Sbal175_2889. KEGG R02738.
- 2 H(+) + arbutin 6-phosphate + Protein histidine <-> hydroquinone O-beta-D-glucopyranoside + Protein N(pi)-phospho-L-histidine in the intracellular. Protein-N(pai)-phosphohistidine:sugar N(pai)-phosphotransferase (EC 2.7.1.69), encoded by Sbal175_2023. KEGG R05132.
- 2 H(+) + salicin-6-phosphate + Protein histidine <-> salicin + Protein N(pi)-phospho-L-histidine in the intracellular. Protein-N(pai)-phosphohistidine:sugar N(pai)-phosphotransferase (EC 2.7.1.69), encoded by Sbal175_2023. KEGG R04394.
- alpha-D-glucose 6-phosphate(2-) <-> alpha-D-glucose 1-phosphate(2-) in the intracellular. alpha-D-Glucose 1-phosphate 1,6-phosphomutase (EC 5.4.2.10, 5.4.2.2, 5.4.2.5, 5.4.2.6, 5.4.2.8), encoded by Sbal175_2273. KEGG R00959.
- alpha-D-glucose 6-phosphate(2-) <-> beta-D-glucose 6-phosphate(2-) in the intracellular. alpha-D-Glucose 6-phosphate ketol-isomerase (EC 5.1.3.15, 5.3.1.9), encoded by Sbal175_3223 or Sbal175_2615. KEGG R02739.
- beta-D-fructofuranose 6-phosphate(2-) <-> beta-D-glucose 6-phosphate(2-) in the intracellular. D-glucose-6-phosphate aldose-ketose-isomerase (EC 5.3.1.9), encoded by Sbal175_3223. KEGG R00771, R03321.
- H(+) + beta-D-glucose 6-phosphate(2-) + ADP <-> beta-D-glucose + ATP in the intracellular. ATP:beta-D-glucose 6-phosphotransferase (EC 2.7.1.1, 2.7.1.2), encoded by Sbal175_2930. KEGG R01600.
- beta-D-glucose <-> alpha-D-glucose in the intracellular. D-glucose 1-epimerase (EC 5.1.3.3), encoded by Sbal175_0721. KEGG R01602.
- H(+) + alpha-D-glucose 6-phosphate(2-) + ADP <-> ATP + alpha-D-glucose in the intracellular. ATP:alpha-D-glucose 6-phosphotransferase (EC 2.7.1.1, 2.7.1.2), encoded by Sbal175_2930. KEGG R01786.
- H2O + alpha-D-glucose 6-phosphate(2-) <-> phosphate + alpha-D-glucose in the intracellular. alpha-D-Glucose 6-phosphate phosphohydrolase (EC 3.1.3.9), encoded by Sbal175_2930. KEGG R01788.
- an oligophosphate + alpha-D-glucose <-> an oligophosphate + alpha-D-glucose 6-phosphate(2-) in the intracellular. Polyphosphate:D-glucose 6-phosphotransferase (EC 2.7.1.63), encoded by Sbal175_2930. KEGG R02189.
- beta-D-glucose + an oligophosphate <-> an oligophosphate + beta-D-glucose 6-phosphate(2-) in the intracellular. Polyphosphate:D-glucose 6-phosphotransferase (EC 2.7.1.63), encoded by Sbal175_2930. KEGG R02187.
- H(+) + AMP + beta-D-glucose 6-phosphate(2-) <-> beta-D-glucose + ADP in the intracellular. ADP:D-glucose 6-phosphotransferase (EC 2.7.1.147), encoded by Sbal175_2930. KEGG R09086.
- H(+) + AMP + alpha-D-glucose 6-phosphate(2-) <-> ADP + alpha-D-glucose in the intracellular. ADP:D-glucose 6-phosphotransferase (EC 2.7.1.147), encoded by Sbal175_2930. KEGG R09085.
- H(+) + D-fructofuranose 1,6-bisphosphate(4-) + ADP <-> ATP + beta-D-fructofuranose 6-phosphate(2-) in the intracellular. ATP:D-fructose-6-phosphate 1-phosphotransferase (EC 2.7.1.11), encoded by Sbal175_3643. KEGG R00756, R04779.
- H(+) + AMP + D-fructofuranose 1,6-bisphosphate(4-) <-> ADP + beta-D-fructofuranose 6-phosphate(2-) in the intracellular. ADP:D-fructose-6-phosphate 1-phosphotransferase (EC 2.7.1.146), encoded by Sbal175_3643. KEGG R05805, R09084.
- 3-phosphonato-D-glyceroyl phosphate(4-) + ADP <-> 3-phospho-D-glycerate + ATP in the intracellular. ATP:3-phospho-D-glycerate 1-phosphotransferase (EC 2.7.2.3), encoded by Sbal175_3444. KEGG R01512.

Genes: Sbal175_3443, Sbal175_3996, Sbal175_1961, Sbal175_2431, Sbal175_3015, Sbal175_0493, Sbal175_0377, Sbal175_0378, Sbal175_1996, Sbal175_1997, Sbal175_0494, Sbal175_0495, Sbal175_2291, Sbal175_1994, Sbal175_1890, Sbal175_1225, Sbal175_0047, Sbal175_1005, Sbal175_2264, Sbal175_2266, Sbal175_3445, Sbal175_3752, Sbal175_1123, Sbal175_3643, Sbal175_2023, Sbal175_2889, Sbal175_3223, Sbal175_2273, Sbal175_2930, Sbal175_2615, Sbal175_0721, Sbal175_1863, Sbal175_1864, Sbal175_2268, Sbal175_2269, Sbal175_2270, Sbal175_3444, Sbal175_0185, Sbal175_0284, Sbal175_2590, Sbal175_1676